A KEGG organism pathway
Organism: Chlamydia trachomatis E/SotonE4 (Prokaryotes > Bacteria > Chlamydiota > Chlamydia)
Projected from a reference pathway through KEGG orthologs, so not all of it need apply to this organism.

## Reaction sequence 1
(1) D-Fructose 6-phosphate => D-Glucosamine 6-phosphate. L-Glutamine + D-Fructose 6-phosphate <=> L-Glutamate + D-Glucosamine 6-phosphate (R00768, EC 2.6.1.16). Catalysed by glutamine---fructose-6-phosphate transaminase (isomerizing): SOTONE4_00871.
(2) D-Glucosamine 6-phosphate => alpha-D-Glucosamine 1-phosphate. alpha-D-Glucosamine 1-phosphate <=> D-Glucosamine 6-phosphate (R02060, EC 5.4.2.10). Catalysed by phosphoglucosamine mutase: SOTONE4_00870.
(3) alpha-D-Glucosamine 1-phosphate => N-Acetyl-alpha-D-glucosamine 1-phosphate. Acetyl-CoA + alpha-D-Glucosamine 1-phosphate <=> CoA + N-Acetyl-alpha-D-glucosamine 1-phosphate (R05332, EC 2.3.1.157). Catalysed by bifunctional UDP-N-acetylglucosamine pyrophosphorylase / glucosamine-1-phosphate N-acetyltransferase: SOTONE4_00664.
(4) N-Acetyl-alpha-D-glucosamine 1-phosphate => UDP-N-acetyl-alpha-D-glucosamine. UTP + N-Acetyl-alpha-D-glucosamine 1-phosphate <=> Diphosphate + UDP-N-acetyl-alpha-D-glucosamine (R00416, EC 2.7.7.23). Catalysed by UDP-N-acetylglucosamine/UDP-N-acetylgalactosamine diphosphorylase: SOTONE4_00759; bifunctional UDP-N-acetylglucosamine pyrophosphorylase / glucosamine-1-phosphate N-acetyltransferase: SOTONE4_00664.
(5) UDP-N-acetyl-alpha-D-glucosamine => UDP-N-acetyl-3-(1-carboxyvinyl)-D-glucosamine. Phosphoenolpyruvate + UDP-N-acetyl-alpha-D-glucosamine <=> UDP-N-acetyl-3-(1-carboxyvinyl)-D-glucosamine + Orthophosphate (R00660, EC 2.5.1.7). Catalysed by UDP-N-acetylglucosamine 1-carboxyvinyltransferase: SOTONE4_00480.
(6) UDP-N-acetyl-3-(1-carboxyvinyl)-D-glucosamine => UDP-N-acetylmuramate. UDP-N-acetylmuramate + NAD+ <=> UDP-N-acetyl-3-(1-carboxyvinyl)-D-glucosamine + NADH + H+ (R03191, EC 1.3.1.98). Catalysed by UDP-N-acetylmuramate dehydrogenase: SOTONE4_00888. Alternatively: UDP-N-acetylmuramate + NADP+ <=> UDP-N-acetyl-3-(1-carboxyvinyl)-D-glucosamine + NADPH + H+ (R03192, EC 1.3.1.98). Catalysed by UDP-N-acetylmuramate dehydrogenase: SOTONE4_00888.

## Reaction sequence 2 (genes listed for only part of it)
(1) D-Ribulose 5-phosphate => D-Arabinose 5-phosphate. D-Arabinose 5-phosphate <=> D-Ribulose 5-phosphate (R01530, EC 5.3.1.13). Catalysed by arabinose-5-phosphate isomerase: SOTONE4_00419.
(2) D-Arabinose 5-phosphate => 3-Deoxy-D-manno-octulosonate 8-phosphate. 3-Deoxy-D-manno-octulosonate 8-phosphate + Orthophosphate <=> Phosphoenolpyruvate + D-Arabinose 5-phosphate + H2O (R03254, EC 2.5.1.55). Catalysed by 2-dehydro-3-deoxyphosphooctonate aldolase (KDO 8-P synthase): SOTONE4_00693.
(3) 3-Deoxy-D-manno-octulosonate 8-phosphate => 3-Deoxy-D-manno-octulosonate. Reaction R03350. No gene is listed for this step.
(4) 3-Deoxy-D-manno-octulosonate => CMP-3-deoxy-D-manno-octulosonate. CTP + 3-Deoxy-D-manno-octulosonate <=> Diphosphate + CMP-3-deoxy-D-manno-octulosonate (R03351, EC 2.7.7.38). Catalysed by 3-deoxy-manno-octulosonate cytidylyltransferase (CMP-KDO synthetase): SOTONE4_00186.

## Further reactions
D-Mannose 6-phosphate <=> D-Mannose 1-phosphate (R01818, EC 5.4.2.8). Catalysed by phosphomannomutase: SOTONE4_00303.
N-Acetyl-alpha-D-galactosamine 1-phosphate => UDP-N-acetyl-D-galactosamine. UTP + N-Acetyl-alpha-D-galactosamine 1-phosphate <=> Diphosphate + UDP-N-acetyl-D-galactosamine (R10183, EC 2.7.7.83). Catalysed by UDP-N-acetylglucosamine/UDP-N-acetylgalactosamine diphosphorylase: SOTONE4_00759.
D-Glucose 1-phosphate => ADP-glucose. ATP + D-Glucose 1-phosphate <=> Diphosphate + ADP-glucose (R00948, EC 2.7.7.27). Catalysed by glucose-1-phosphate adenylyltransferase: SOTONE4_00518.
alpha-D-Glucose 6-phosphate <=> D-Fructose 6-phosphate (R13199, EC 5.3.1.9). Catalysed by glucose-6-phosphate isomerase: SOTONE4_00397.

Name of this pathway: Biosynthesis of nucleotide sugars - Chlamydia trachomatis E/SotonE4
KEGG pathway ctre01250
Class: Pathway map

## Modules complete in this genome
UDP-GlcNAc biosynthesis, prokaryotes, Fru-6P => UDP-GlcNAc (M00909)
UDP-MurNAc biosynthesis, Fru-6P => UDP-MurNAc (M00995)
